Model Exported from COBRA Toolbox (emilpaulitz/PCM): photorespiration
Organism: an organism or community that the file does not name
25 reactions and 12 genes.

1. RuBisCO, EC 4.1.1.39
   O2, oxygen + Ribulose 1,5-bisphosphate + 3 rubisco carboxylation/oxygenation constraint + 1.14905 prot_G00248 + 3.0458 prot_G01635 → 2 H+, proton + 3-Phosphoglycerate + 2-Phosphoglycolate  (chloroplast)
   Genes: ATZin9_CG10280 and ATZin9_1G59370
   Rhea 36631, 36632; KEGG R03140; MetaNetX MNXR191183

2. (S)-malate:NAD+ oxidoreductase (reversible), EC 1.1.1.37
   NADH + Oxaloacetate + H+, proton + 0.0021426 prot_G00785 → Malate + NAD+  (chloroplast)
   Genes: ATZin9_3G43100
   Rhea 21432, 21433; KEGG R00342; MetaNetX MNXR101439

3. (S)-malate:NAD+ oxidoreductase, EC 1.1.1.37
   Malate + NAD+ + 0.00206286 prot_G00785 → NADH + Oxaloacetate + H+, proton  (chloroplast)
   Genes: ATZin9_3G43100
   Rhea 21432, 21433; KEGG R00342; MetaNetX MNXR101439

4. 2-phosphoglycolate phosphohydrolase, EC 3.1.3.18
   H2O, water + 2-Phosphoglycolate + 0.0315868 prot_G01316 → Orthophosphate + Glycolate  (chloroplast)
   Genes: ATZin9_5G36290
   Rhea 14369, 14370; KEGG R01334; MetaNetX MNXR102543

5. glycolate transporter
   Glycolate [chloroplast] → Glycolate [cytosol] + photorespiration exchange constraint [chloroplast]

6. glycolate transporter (reversible)
   Glycolate [cytosol] + photorespiration exchange constraint [chloroplast] → Glycolate [chloroplast]

7. glycerate transporter (reversible)
   D-glycerate [cytosol] + photorespiration exchange constraint [chloroplast] + 0.447453 prot_standard [chloroplast] → Glycerate [chloroplast]

8. GCEA kinase, EC 2.7.1.31
   Adenosine 5-triphosphate + Glycerate + 0.335361 prot_G00304 → Adenosine 5-diphosphate + H+, proton + 3-Phosphoglycerate  (chloroplast)
   Genes: ATZin9_1G71960
   Rhea 23516, 23517; KEGG R01514; MetaNetX MNXR100328

9. glycerate transporter
   Glycerate [chloroplast] + 0.447453 prot_standard [chloroplast] → D-glycerate [cytosol] + photorespiration exchange constraint [chloroplast]

10. RuBisCO, EC 4.1.1.39
   O2, oxygen + Ribulose 1,5-bisphosphate + 3 rubisco carboxylation/oxygenation constraint + 1.15339 prot_G01549 + 3.0458 prot_G01655 → 2 H+, proton + 3-Phosphoglycerate + 2-Phosphoglycolate  (chloroplast)
   Genes: ATZin9_CG10620 and ATZin9_5G37640
   Rhea 36631, 36632; KEGG R03140; MetaNetX MNXR191183

11. RuBisCO, EC 4.1.1.39
   O2, oxygen + Ribulose 1,5-bisphosphate + 3 rubisco carboxylation/oxygenation constraint + 1.15257 prot_G01525 + 3.0458 prot_G01655 → 2 H+, proton + 3-Phosphoglycerate + 2-Phosphoglycolate  (chloroplast)
   Genes: ATZin9_CG10620 and ATZin9_5G37650
   Rhea 36631, 36632; KEGG R03140; MetaNetX MNXR191183

12. RuBisCO, EC 4.1.1.39
   O2, oxygen + Ribulose 1,5-bisphosphate + 3 rubisco carboxylation/oxygenation constraint + 1.15339 prot_G01549 + 3.0458 prot_G01606 → 2 H+, proton + 3-Phosphoglycerate + 2-Phosphoglycolate  (chloroplast)
   Genes: ATZin9_CG10680 and ATZin9_5G37640
   Rhea 36631, 36632; KEGG R03140; MetaNetX MNXR191183

13. RuBisCO, EC 4.1.1.39
   O2, oxygen + Ribulose 1,5-bisphosphate + 3 rubisco carboxylation/oxygenation constraint + 1.15257 prot_G01525 + 3.0458 prot_G01606 → 2 H+, proton + 3-Phosphoglycerate + 2-Phosphoglycolate  (chloroplast)
   Genes: ATZin9_CG10680 and ATZin9_5G37650
   Rhea 36631, 36632; KEGG R03140; MetaNetX MNXR191183

14. RuBisCO, EC 4.1.1.39
   O2, oxygen + Ribulose 1,5-bisphosphate + 3 rubisco carboxylation/oxygenation constraint + 1.15339 prot_G01549 + 3.0458 prot_G01596 → 2 H+, proton + 3-Phosphoglycerate + 2-Phosphoglycolate  (chloroplast)
   Genes: ATZin9_CG10750 and ATZin9_5G37640
   Rhea 36631, 36632; KEGG R03140; MetaNetX MNXR191183

15. RuBisCO, EC 4.1.1.39
   O2, oxygen + Ribulose 1,5-bisphosphate + 3 rubisco carboxylation/oxygenation constraint + 1.15257 prot_G01525 + 3.0458 prot_G01596 → 2 H+, proton + 3-Phosphoglycerate + 2-Phosphoglycolate  (chloroplast)
   Genes: ATZin9_CG10750 and ATZin9_5G37650
   Rhea 36631, 36632; KEGG R03140; MetaNetX MNXR191183

16. RuBisCO, EC 4.1.1.39
   O2, oxygen + Ribulose 1,5-bisphosphate + 3 rubisco carboxylation/oxygenation constraint + 1.14905 prot_G00248 + 3.0458 prot_G01613 → 2 H+, proton + 3-Phosphoglycerate + 2-Phosphoglycolate  (chloroplast)
   Genes: ATZin9_CG10500 and ATZin9_1G59370
   Rhea 36631, 36632; KEGG R03140; MetaNetX MNXR191183

17. RuBisCO, EC 4.1.1.39
   O2, oxygen + Ribulose 1,5-bisphosphate + 3 rubisco carboxylation/oxygenation constraint + 1.14905 prot_G00248 + 3.0458 prot_G01655 → 2 H+, proton + 3-Phosphoglycerate + 2-Phosphoglycolate  (chloroplast)
   Genes: ATZin9_CG10620 and ATZin9_1G59370
   Rhea 36631, 36632; KEGG R03140; MetaNetX MNXR191183

18. RuBisCO, EC 4.1.1.39
   O2, oxygen + Ribulose 1,5-bisphosphate + 3 rubisco carboxylation/oxygenation constraint + 1.14905 prot_G00248 + 3.0458 prot_G01606 → 2 H+, proton + 3-Phosphoglycerate + 2-Phosphoglycolate  (chloroplast)
   Genes: ATZin9_CG10680 and ATZin9_1G59370
   Rhea 36631, 36632; KEGG R03140; MetaNetX MNXR191183

19. RuBisCO, EC 4.1.1.39
   O2, oxygen + Ribulose 1,5-bisphosphate + 3 rubisco carboxylation/oxygenation constraint + 1.14905 prot_G00248 + 3.0458 prot_G01596 → 2 H+, proton + 3-Phosphoglycerate + 2-Phosphoglycolate  (chloroplast)
   Genes: ATZin9_CG10750 and ATZin9_1G59370
   Rhea 36631, 36632; KEGG R03140; MetaNetX MNXR191183

20. RuBisCO, EC 4.1.1.39
   O2, oxygen + Ribulose 1,5-bisphosphate + 3 rubisco carboxylation/oxygenation constraint + 1.15339 prot_G01549 + 3.0458 prot_G01635 → 2 H+, proton + 3-Phosphoglycerate + 2-Phosphoglycolate  (chloroplast)
   Genes: ATZin9_CG10280 and ATZin9_5G37640
   Rhea 36631, 36632; KEGG R03140; MetaNetX MNXR191183

21. RuBisCO, EC 4.1.1.39
   O2, oxygen + Ribulose 1,5-bisphosphate + 3 rubisco carboxylation/oxygenation constraint + 1.15257 prot_G01525 + 3.0458 prot_G01635 → 2 H+, proton + 3-Phosphoglycerate + 2-Phosphoglycolate  (chloroplast)
   Genes: ATZin9_CG10280 and ATZin9_5G37650
   Rhea 36631, 36632; KEGG R03140; MetaNetX MNXR191183

22. RuBisCO, EC 4.1.1.39
   O2, oxygen + Ribulose 1,5-bisphosphate + 3 rubisco carboxylation/oxygenation constraint + 1.15339 prot_G01549 + 3.0458 prot_G01613 → 2 H+, proton + 3-Phosphoglycerate + 2-Phosphoglycolate  (chloroplast)
   Genes: ATZin9_CG10500 and ATZin9_5G37640
   Rhea 36631, 36632; KEGG R03140; MetaNetX MNXR191183

23. RuBisCO, EC 4.1.1.39
   O2, oxygen + Ribulose 1,5-bisphosphate + 3 rubisco carboxylation/oxygenation constraint + 1.15257 prot_G01525 + 3.0458 prot_G01613 → 2 H+, proton + 3-Phosphoglycerate + 2-Phosphoglycolate  (chloroplast)
   Genes: ATZin9_CG10500 and ATZin9_5G37650
   Rhea 36631, 36632; KEGG R03140; MetaNetX MNXR191183

24. 5,10-Methylenetetrahydrofolate:glycine hydroxymethyltransferase, EC 2.1.2.1
   H2O, water + Glycine + 5,10-Methylenetetrahydrofolate + 2.68972 prot_G01135 → 5,6,7,8-Tetrahydrofolate + Serine  (chloroplast)
   Genes: ATZin9_4G39920
   Rhea 15481, 15482; KEGG R00945; MetaNetX MNXR188117

25. 5,10-Methylenetetrahydrofolate:glycine hydroxymethyltransferase (reversible), EC 2.1.2.1
   5,6,7,8-Tetrahydrofolate + Serine + 1.50264 prot_G01135 → H2O, water + Glycine + 5,10-Methylenetetrahydrofolate  (chloroplast)
   Genes: ATZin9_4G39920
   Rhea 15481, 15482; KEGG R00945; MetaNetX MNXR188117